# Pantothenate and CoA biosynthesis - Rhizobium etli bv. phaseoli IE4803
KEGG pathway rep00770
Organism: Rhizobium etli bv. phaseoli IE4803 (Prokaryotes > Bacteria > Alphaproteobacteria > Rhizobium)
Derived from the reference map by orthology, which does not show that the pathway is active here.
Class: Metabolism > Metabolism of cofactors and vitamins

Coenzyme A biosynthesis, pantothenate => CoA (module M00120, complete in this genome):
(1) Pantothenate => D-4'-Phosphopantothenate. ATP + Pantothenate <=> ADP + D-4'-Phosphopantothenate (R03018, EC 2.7.1.33). Catalysed by type I pantothenate kinase: coaA (IE4803_CH00039).
(2) D-4'-Phosphopantothenate => (R)-4'-Phosphopantothenoyl-L-cysteine. CTP + D-4'-Phosphopantothenate + L-Cysteine <=> CMP + Diphosphate + (R)-4'-Phosphopantothenoyl-L-cysteine (R04231, EC 6.3.2.5). Catalysed by phosphopantothenoylcysteine decarboxylase / phosphopantothenate---cysteine ligase: coaBC (IE4803_CH00371).
(3) (R)-4'-Phosphopantothenoyl-L-cysteine => Pantetheine 4'-phosphate. (R)-4'-Phosphopantothenoyl-L-cysteine <=> Pantetheine 4'-phosphate + CO2 (R03269, EC 4.1.1.36). Catalysed by phosphopantothenoylcysteine decarboxylase / phosphopantothenate---cysteine ligase: coaBC.
(4) Pantetheine 4'-phosphate <=> Dephospho-CoA. ATP + Pantetheine 4'-phosphate <=> Diphosphate + Dephospho-CoA (R03035, EC 2.7.7.3). Catalysed by pantetheine-phosphate adenylyltransferase: coaD (IE4803_CH02127).
(5) Dephospho-CoA => CoA. ATP + Dephospho-CoA <=> ADP + CoA (R00130, EC 2.7.1.24). Catalysed by dephospho-CoA kinase: coaE (IE4803_CH00004).

Pyrimidine degradation, uracil => beta-alanine, thymine => 3-aminoisobutanoate (module M00046, complete in this genome):
(1) Uracil <=> 5,6-Dihydrouracil. 5,6-Dihydrouracil + NAD+ <=> Uracil + NADH + H+ (R00977, EC 1.3.1.1). Catalysed by dihydropyrimidine dehydrogenase (NAD+) subunit PreT: preT (IE4803_CH03512); dihydropyrimidine dehydrogenase (NAD+) subunit PreA: preA (IE4803_CH03513).
(2) 5,6-Dihydrouracil => 3-Ureidopropionate. 5,6-Dihydrouracil + H2O <=> 3-Ureidopropionate (R02269, EC 3.5.2.2). Catalysed by dihydropyrimidinase: dht (IE4803_CH03526).
(3) 3-Ureidopropionate => beta-Alanine. 3-Ureidopropionate + H2O <=> beta-Alanine + CO2 + Ammonia (R00905, EC 3.5.1.6). Catalysed by beta-ureidopropionase / N-carbamoyl-L-amino-acid hydrolase: IE4803_CH00378, amaB-1 (IE4803_CH02163), amaB-2 (IE4803_CH03524).
(4) New starting compound: Thymine => (R)-5,6-Dihydrothymine. (R)-5,6-Dihydrothymine + NAD+ <=> Thymine + NADH + H+ (R11026, EC 1.3.1.1). Catalysed by dihydropyrimidine dehydrogenase (NAD+) subunit PreT: preT; dihydropyrimidine dehydrogenase (NAD+) subunit PreA: preA.
(5) (R)-5,6-Dihydrothymine => (R)-3-Ureidoisobutyrate. (R)-5,6-Dihydrothymine + H2O <=> (R)-3-Ureidoisobutyrate (R03055, EC 3.5.2.2). Catalysed by dihydropyrimidinase: dht.
(6) (R)-3-Ureidoisobutyrate => (R)-3-Amino-2-methylpropanoate. (R)-3-Ureidoisobutyrate + H2O <=> (R)-3-Amino-2-methylpropanoate + CO2 + Ammonia (R04666, EC 3.5.1.6). Catalysed by beta-ureidopropionase / N-carbamoyl-L-amino-acid hydrolase: IE4803_CH00378, amaB-1, amaB-2.

Pantothenate biosynthesis, valine/L-aspartate => pantothenate (module M00119, partly present):
(1) L-Valine <=> 3-Methyl-2-oxobutanoic acid. L-Valine + 2-Oxoglutarate <=> 3-Methyl-2-oxobutanoic acid + L-Glutamate (R01214, EC 2.6.1.42). Catalysed by branched-chain amino acid aminotransferase: IE4803_CH01221, ilvE (IE4803_CH02866).
(2) 3-Methyl-2-oxobutanoic acid => 2-Dehydropantoate. 5,10-Methylenetetrahydrofolate + 3-Methyl-2-oxobutanoic acid + H2O <=> Tetrahydrofolate + 2-Dehydropantoate (R01226, EC 2.1.2.11). Catalysed by 3-methyl-2-oxobutanoate hydroxymethyltransferase: IE4803_PA00402, panB (IE4803_PC00002).
(3) 2-Dehydropantoate <=> (R)-Pantoate. Reaction R02472. No gene is listed for this step.
(4) New starting compound: L-Aspartate => beta-Alanine. Reaction R00489. No gene is listed for this step.
(5) (R)-Pantoate + beta-Alanine => Pantothenate. ATP + (R)-Pantoate + beta-Alanine <=> AMP + Diphosphate + Pantothenate (R02473, EC 6.3.2.1). Catalysed by pantoate--beta-alanine ligase: panC (IE4803_PC00001).

Further reactions:
  3-Aminopropanal => beta-Alanine. 3-Aminopropanal + NAD+ + H2O <=> beta-Alanine + NADH + H+ (R00904, EC 1.2.1.3). Catalysed by aldehyde dehydrogenase (NAD+): IE4803_PC00353, IE4803_PC00600.
  Pantetheine 4'-phosphate <=> Dephospho-CoA. Dephospho-CoA + H2O <=> Pantetheine 4'-phosphate + AMP (R03036, EC 3.6.1.9). Catalysed by nucleoside triphosphate diphosphatase: mazG (IE4803_CH02029).
  CoA + Apo-[acyl-carrier protein] => Acyl-carrier protein + Adenosine 3',5'-bisphosphate. CoA + Apo-[acyl-carrier protein] <=> Adenosine 3',5'-bisphosphate + Acyl-carrier protein (R01625, EC 2.7.8.7, 2.7.8.-). Catalysed by holo-[acyl-carrier protein] synthase: acpS (IE4803_CH01400); 4'-phosphopantetheinyl transferase: IE4803_PC00507.
  Pyruvate => (S)-2-Acetolactate. (S)-2-Acetolactate + CO2 <=> 2 Pyruvate (R00226, EC 2.2.1.6). Catalysed by acetolactate synthase I/II/III large subunit: ilvI (IE4803_CH02924), IE4803_CH03106, IE4803_PC00281, IE4803_PD00272; acetolactate synthase I/III small subunit: ilvH (IE4803_CH02923).
  (S)-2-Acetolactate => (R)-2,3-Dihydroxy-3-methylbutanoate. (R)-2,3-Dihydroxy-3-methylbutanoate + NADP+ <=> (S)-2-Acetolactate + NADPH + H+ (R04439, EC 1.1.1.86). Catalysed by ketol-acid reductoisomerase: ilvC (IE4803_CH02878).
  (R)-2,3-Dihydroxy-3-methylbutanoate => 3-Methyl-2-oxobutanoic acid. (R)-2,3-Dihydroxy-3-methylbutanoate <=> 3-Methyl-2-oxobutanoic acid + H2O (R04441, EC 4.2.1.9). Catalysed by dihydroxy-acid dehydratase: ilvD-1 (IE4803_CH01719).
  Pantetheine => Pantetheine 4'-phosphate. ATP + Pantetheine <=> ADP + Pantetheine 4'-phosphate (R02971, EC 2.7.1.33). Catalysed by type I pantothenate kinase: coaA.
  N-((R)-Pantothenoyl)-L-cysteine => (R)-4'-Phosphopantothenoyl-L-cysteine. ATP + N-((R)-Pantothenoyl)-L-cysteine <=> ADP + (R)-4'-Phosphopantothenoyl-L-cysteine (R04391, EC 2.7.1.33). Catalysed by type I pantothenate kinase: coaA.

Modules complete in this genome:
  Valine/isoleucine biosynthesis, pyruvate => valine / 2-oxobutanoate => isoleucine (M00019)
  Pyrimidine degradation, uracil => beta-alanine, thymine => 3-aminoisobutanoate (M00046)
  Coenzyme A biosynthesis, pantothenate => CoA (M00120)
